KBase model GCF_000021985.1: Peptidoglycan biosynthesis
Organism: Thioalkalivibrio sulfidiphilus HL-EbGr7
7 reactions and 6 genes.
The model file names no subsystems; reactions are grouped by the subsystem or pathway that their identifiers have in BiGG, VMH, KEGG or MetaCyc, so a group may be only a fragment of its pathway.

1. Undecaprenyl-diphosphate phosphohydrolase, EC 3.6.1.27
   H2O + Bactoprenyl diphosphate → Phosphate + 2 H+ + Undecaprenylphosphate  (cytosol)
   Genes: TGR7_RS01625

2. UDPMurAc(oyl-L-Ala-D-gamma-Glu-L-Lys-D-Ala-D-Ala):undecaprenyl-phosphate phospho-N-acetylmuramoyl-pentapeptide-transferase, EC 2.7.8.13
   Undecaprenylphosphate + UDPMurAc(oyl-L-Ala-D-gamma-Glu-L-Lys-D-Ala-D-Ala) ⇌ UMP + MurAc(oyl-L-Ala-D-gamma-Glu-L-Lys-D-Ala-D-Ala)-diphospho- undecaprenol  (cytosol)
   Genes: TGR7_RS03790

3. UDP-N-acetylmuramoyl-L-alanyl-gamma-D-glutamyl-meso-2,6-diaminopimeloyl-D-alanyl-D-alanine:undecaprenyl-phosphate phospho-N-acetylmuramoyl-pentapeptide-transferase, EC 2.7.8.13
   Undecaprenylphosphate + UDP-N-acetylmuramoyl-L-alanyl-D-glutamyl-6-carboxy-L-lysyl-D-alanyl- D-alanine ⇌ UMP + Undecaprenyl-diphospho-N-acetylmuramoyl-L-alanyl-D-glutamyl-meso-2-6-diaminopimeloyl-D-alanyl-D-alanine  (cytosol)
   Genes: TGR7_RS03790

4. UDP-N-acetyl-D-glucosamine:undecaprenyl-diphospho-N-acetylmuramoyl-L-alanyl-gamma-D-glutamyl-meso-2,6-diaminopimeloyl-D-alanyl-D-alanine 4-beta-N-acetylglucosaminlytransferase, EC 2.4.1.227
   UDP-N-acetylglucosamine + Undecaprenyl-diphospho-N-acetylmuramoyl-L-alanyl-D-glutamyl-meso-2-6-diaminopimeloyl-D-alanyl-D-alanine ⇌ UDP + Undecaprenyl-diphospho-N-acetylmuramoyl--N-acetylglucosamine-L-ala-D-glu-meso-2-6-diaminopimeloyl-D-ala-D-ala  (cytosol)
   Genes: TGR7_RS03805

5. Undecaprenyl-diphospho-N-acetylmuramoyl-(N-acetylglucosamine)-, EC 6.3.1.2
   ATP + NH3 + Undecaprenyl-diphospho-N-acetylmuramoyl--N-acetylglucosamine-L-ala-D-glu-meso-2-6-diaminopimeloyl-D-ala-D-ala → ADP + Phosphate + H+ + Undecaprenyl-diphospho-N-acetylmuramoyl-(N-acetylglucosamine)-L-alanyl-D-glutaminyl-meso-2,6-diaminopimeloyl-D-alanyl-D-alanine  (cytosol)
   Genes: TGR7_RS08515 and TGR7_RS15480 and TGR7_RS16350

6. UDP-N-acetyl-D-glucosamine:N-acetyl-alpha-D-muramyl(oyl-L-Ala-gamma-D-Glu-L-Lys-D-Ala-D-Ala)-diphosphoundecaprenol 4-beta-N-acetylglucosaminlytransferase, EC 2.4.1.227
   UDP-N-acetylglucosamine + MurAc(oyl-L-Ala-D-gamma-Glu-L-Lys-D-Ala-D-Ala)-diphospho- undecaprenol ⇌ UDP + Undecaprenyl-diphospho-N-acetylmuramoyl-(N-acetylglucosamine)-L-alanyl-gamma-D-glutamyl-L-lysyl-D-alanyl-D-alanine  (cytosol)
   Genes: TGR7_RS03805

7. Undecaprenyl-diphospho-N-acetylmuramoyl-(N-acetylglucosamine)-L-alanyl-gamma-D-glutamyl-L-lysyl-D-alanyl-D-alanine:ammonia ligase (ADP-forming), EC 6.3.5.-
   ATP + NH3 + Undecaprenyl-diphospho-N-acetylmuramoyl-(N-acetylglucosamine)-L-alanyl-gamma-D-glutamyl-L-lysyl-D-alanyl-D-alanine → ADP + Phosphate + H+ + Undecaprenyl-diphospho-N-acetylmuramoyl-(N-acetylglucosamine)-L-alanyl-D-isoglutaminyl-L-lysyl-D-alanyl-D-alanine  (cytosol)
   Genes: TGR7_RS08515 and TGR7_RS15480 and TGR7_RS16350